One subsystem of AGORA2 Bacillus thuringiensis MC28, a genome-scale metabolic model of Bacillus thuringiensis MC28, version 2.01: 33 reactions and 43 genes.

- H2O + Salicin 6-phosphate → 2-(Hydroxymethyl)phenol + D-Glucose 6-phosphate in the cytosol. 6-phospho-beta-glucosidase (EC 3.2.1.86), encoded by MC28_RS30605 or MC28_RS01080 or MC28_RS21980. MetaNetX MNXR68225.
- D-Glucose 6-phosphate ⇌ beta-D-glucose 6-phosphate in the cytosol. alpha-D-Glucose 6-phosphate ketol-isomerase (EC 5.3.1.9), encoded by MC28_RS20650. MetaNetX MNXR69084.
- beta-D-glucose 6-phosphate ⇌ D-Fructose 6-phosphate in the cytosol. beta-D-Glucose 6-phosphate ketol-isomerase (EC 5.3.1.9), encoded by MC28_RS20650. MetaNetX MNXR82946.
- ATP + D-Fructose 6-phosphate → ADP + D-Fructose 1,6-bisphosphate + H+ in the cytosol. Phosphofructokinase (EC 2.7.1.11), encoded by 1195464.3.3944_22.peg. MetaNetX MNXR102507.
- D-Fructose 1,6-bisphosphate ⇌ Dihydroxyacetone phosphate + Glyceraldehyde 3-phosphate in the cytosol. Fructose-Bisphosphate Aldolase (EC 4.1.2.13), encoded by 1195464.3.4646_5.peg. Rhea 14732; KEGG R01068; MetaNetX MNXR99459.
- Dihydroxyacetone phosphate ⇌ Glyceraldehyde 3-phosphate in the cytosol. Triose-Phosphate Isomerase (EC 5.3.1.1), encoded by 1195464.3.4440_45.peg. KEGG R01015; MetaNetX MNXR104918.
- Glyceraldehyde 3-phosphate + H2O + NADP+ → 3-Phospho-D-glycerate + 2 H+ + NADPH in the cytosol. glyceraldehyde-3-phosphate dehydrogenase (NADP+) irreversible, encoded by MC28_RS00700.
- 3-Phospho-D-glycerate + ATP ⇌ 3-Phospho-D-glyceroyl phosphate + ADP in the cytosol. Phosphoglycerate Kinase (EC 2.7.2.3), encoded by 1195464.3.4441_30.peg. Rhea 14804; KEGG R01512; MetaNetX MNXR102538.
- Glyceraldehyde 3-phosphate + NAD+ + phosphate ⇌ 3-Phospho-D-glyceroyl phosphate + H+ + NADH in the cytosol. Glyceraldehyde-3-Phosphate Dehydrogenase (EC 1.2.1.12, 1.2.1.59), encoded by 1195464.3.4442_11.peg. Rhea 10303; KEGG R01061; MetaNetX MNXR100040.
- Glyceraldehyde 3-phosphate + NADP+ + phosphate ⇌ 3-Phospho-D-glyceroyl phosphate + H+ + NADPH in the cytosol. D-Glyceraldehyde-3-phosphate:NADP+ oxidoreductase(phosphorylating) (EC 1.2.1.13, 1.2.1.59), encoded by 1195464.3.129_12.peg or 1195464.3.3927_15.peg. MetaNetX MNXR50925.
- D-Glycerate 2-phosphate ⇌ 3-Phospho-D-glycerate in the cytosol. Phosphoglycerate Mutase (EC 5.4.2.1, 5.4.2.11, 5.4.2.12), encoded by 1195464.3.1712_33.peg or 1195464.3.4439_34.peg. Rhea 15904; KEGG R01518; MetaNetX MNXR102547.
- D-Fructose 1,6-bisphosphate + H2O → D-Fructose 6-phosphate + phosphate in the cytosol. Fructose-Bisphosphatase (EC 3.1.3.11), encoded by 1195464.3.4295_10.peg or 1195464.3.4643_10.peg. MetaNetX MNXR99465.
- D-Glucose 6-phosphate ⇌ D-Fructose 6-phosphate in the cytosol. Glucose-6-Phosphate Isomerase (EC 5.3.1.9), encoded by 1195464.3.4236_27.peg. MetaNetX MNXR102535.
- H2O + Salicin 6-phosphate → 2-(Hydroxymethyl)phenol + beta-D-glucose 6-phosphate in the cytosol. Salicin 6 phosphate glucohydrolase (EC 3.2.1.86), encoded by MC28_RS01080 or MC28_RS30605 or MC28_RS21980. MetaNetX MNXR54928.
- Arbutin 6-phosphate + H2O → D-Glucose 6-phosphate + Hydroquinone in the cytosol. Arbutin 6-phosphate glucohydrolase (EC 3.2.1.86), encoded by MC28_RS21980 or MC28_RS30605 or MC28_RS01080. MetaNetX MNXR80352.
- Arbutin 6-phosphate + H2O → beta-D-glucose 6-phosphate + Hydroquinone in the cytosol. Arbutin 6-phosphate glucohydrolase (EC 3.2.1.86), encoded by MC28_RS30605 or MC28_RS01080 or MC28_RS21980. MetaNetX MNXR79708.
- Ethanol + NAD+ ⇌ Acetaldehyde + H+ + NADH in the cytosol. alcohol dehydrogenase (ethanol) (EC 1.1.1.1, 1.1.1.71), encoded by MC28_RS09155 or MC28_RS18135 or MC28_RS30260 or MC28_RS07145. Rhea 25293; KEGG R00754; MetaNetX MNXR95725.
- Acetaldehyde + H2O + NAD+ → Acetate + 2 H+ + NADH in the cytosol. Aldehyde Dehydrogenase (Acetaldehyde, NAD) (EC 1.2.1.3, 1.2.1.5), encoded by MC28_RS13345 or MC28_RS02585. Rhea 25297; KEGG R00710; MetaNetX MNXR95749.
- Acetate + ATP + CoA → Acetyl-CoA + AMP + Diphosphate in the cytosol. Acetyl Coenzyme A Synthetase (EC 6.2.1.1), encoded by MC28_RS19520. Rhea 23179; KEGG R00235; MetaNetX MNXR95413.
- S-Acetyldihydrolipoamide + CoA ⇌ Acetyl-CoA + dihydrolipoamide in the cytosol. pyruvate dehydrogenase (dihydrolipoamide) reversible (EC 2.3.1.12), encoded by MC28_RS16130 or MC28_RS09710. MetaNetX MNXR55828.
- dihydrolipoamide + NAD+ → H+ + lipoamide + NADH in the cytosol. pyruvate dehydrogenase (dihydrolipoamide dehydrogenase) (EC 1.8.1.4), encoded by MC28_RS17100 or MC28_RS16125 or MC28_RS09705. MetaNetX MNXR55548.
- Acetaldehyde + Thiamine diphosphate ⇌ Hydroxy ethyl Thiamin diphosphate in the cytosol. Thiamin diphosphate carboxylase, encoded by MC28_RS08340. MetaNetX MNXR73687.
- D-Glyceraldehyde + H2O + NAD+ → D-glycerate + 2 H+ + NADH in the cytosol. aldehyde dehydrogenase D glyceraldehyde NAD, encoded by MC28_RS02585 or MC28_RS13345.
- 6-Phospho-beta-D-glucosyl-(1,4)-D-glucose + H2O → D-Glucose 6-phosphate + D-glucose in the cytosol. 6-phospho-beta-glucosidase (EC 3.2.1.86), encoded by MC28_RS01080 or MC28_RS30605 or MC28_RS21980. MetaNetX MNXR93692.
- ATP + D-glucose → ADP + D-Glucose 6-phosphate + H+ in the cytosol. Hexokinase (D-Glucose:ATP) (EC 2.7.1.1, 2.7.1.2), encoded by MC28_RS17610. Rhea 17828; KEGG R00299; MetaNetX MNXR100612.
- D-Glycerate 2-phosphate ⇌ H2O + Phosphoenolpyruvate in the cytosol. Enolase (EC 4.2.1.11), encoded by 1195464.3.4438_3.peg. Rhea 10167; KEGG R00658; MetaNetX MNXR97932.
- ADP + H+ + Phosphoenolpyruvate → ATP + Pyruvate in the cytosol. Pyruvate Kinase (EC 2.7.1.40), encoded by 1195464.3.2512_36.peg or 1195464.3.3943_36.peg. Rhea 18160; KEGG R00200; MetaNetX MNXR103371.
- L-lactate + NAD+ ⇌ H+ + NADH + Pyruvate in the cytosol. L-Lactate Dehydrogenase (EC 1.1.1.27), encoded by MC28_RS20600 or MC28_RS30330 or MC28_RS21125 or MC28_RS05615. Rhea 23447; KEGG R00703; MetaNetX MNXR101040.
- ATP + H2O + Pyruvate → AMP + 2 H+ + Phosphoenolpyruvate + phosphate in the cytosol. phosphoenolpyruvate synthase (EC 2.7.9.2), encoded by MC28_RS11300. MetaNetX MNXR4414.
- ATP + D-Fructose 1-phosphate → ADP + D-Fructose 1,6-bisphosphate + H+ in the cytosol. fructose-1-phosphate kinase (EC 2.7.1.56), encoded by unknown gene and MC28_RS14235. MetaNetX MNXR2301.
- ATP + D-Glucose 1-phosphate + H+ → ADP alpha-D-glucoside(2-) + Diphosphate in the cytosol. glucose-1-phosphate adenylyltransferase (EC 2.7.7.27), encoded by MC28_RS20580 and MC28_RS20575. MetaNetX MNXR33815.
- ATP + beta D-glucose → ADP + beta-D-glucose 6-phosphate + H+ in the cytosol. ATPD-glucose 6-phosphotransferase (EC 2.7.1.1), encoded by MC28_RS17610. MetaNetX MNXR5673.
- ATP + D-Tagatose 6-phosphate → ADP + H+ + D-Tagatose 1,6-biphosphate in the cytosol. Phosphofructokinase (EC 2.7.1.11), encoded by (MC28_RS14235 and unknown gene) or MC28_RS19195. MetaNetX MNXR4173.

Subsystem: Glycolysis/gluconeogenesis